Pathway: Methane metabolism - Yersinia pestis D182038
KEGG pathway ypx00680
Organism: Yersinia pestis D182038 (Prokaryotes > Bacteria > Enterobacteria > Yersinia)
Projected from a reference pathway through KEGG orthologs, so not all of it need apply to this organism.
Class: Metabolism > Energy metabolism

Methane is metabolized principally by methanotrophs and methanogens in the global carbon cycle. Methanotrophs consume methane as the only source of carbon, while methanogens produce methane as a metabolic byproduct. Methylotrophs, which are microorganisms that can obtain energy for growth by oxidizing one-carbon compounds, such as methanol and methane, are situated between methanotrophs and methanogens. Methanogens can obtain energy for growth by converting a limited number of substrates to methane under anaerobic conditions. Three types of methanogenic pathways are known: CO2 to methane, methanol to methane, and acetate to methane. Methanogens use 2-mercaptoethanesulfonate (CoM; coenzyme M) as the terminal methyl carrier in methanogenesis and have four enzymes for CoM biosynthesis. Coenzyme B-Coenzyme M heterodisulfide reductase (Hdr), requiring for the final reaction steps of methanogenic pathway, is divided into two types: cytoplasmic HdrABC in most methanogens and membrane-bound HdrED in Methanosarcina species. In methanotrophs and methyltrophs methane is oxidized to form formaldehyde, which is at the diverging point for further oxidation to CO2 for energy source and assimilation for biosynthesis. There are three pathways that convert formaldehyde to C2 or C3 compounds: serine pathway, ribulose monophosphate pathway, and xylulose monophosphate pathway. The first two pathways are found in prokaryotes and the third is found in yeast. As a special case of methylotrophs, various amines can be used as carbon sources in trimethylamine metabolism.

## Serine biosynthesis, glycerate-3P => serine (module M00020, complete in this genome)
Step 1: 3-Phospho-D-glycerate => 3-Phosphonooxypyruvate. 3-Phospho-D-glycerate + NAD+ <=> 3-Phosphonooxypyruvate + NADH + H+ (R01513, EC 1.1.1.95). Catalysed by D-3-phosphoglycerate dehydrogenase / 2-oxoglutarate reductase: serA (YPD8_0762), YPD8_1007.
Step 2: 3-Phosphonooxypyruvate => O-Phospho-L-serine. O-Phospho-L-serine + 2-Oxoglutarate <=> 3-Phosphonooxypyruvate + L-Glutamate (R04173, EC 2.6.1.52). Catalysed by phosphoserine aminotransferase: YPD8_0913.
Step 3: O-Phospho-L-serine => L-Serine. O-Phospho-L-serine + H2O <=> L-Serine + Orthophosphate (R00582, EC 3.1.3.3). Catalysed by phosphoserine phosphatase: serB (YPD8_0382).

## Formaldehyde assimilation, xylulose monophosphate pathway (module M00344, partly present)
Step 1: Formaldehyde => Glycerone. Reaction R01440. No gene is listed for this step.
Step 2: Glycerone => Glycerone phosphate. Reaction R01011. No gene is listed for this step.
Step 3: Glycerone phosphate <=> D-Fructose 1,6-bisphosphate. D-Fructose 1,6-bisphosphate <=> Glycerone phosphate + D-Glyceraldehyde 3-phosphate (R01068, EC 4.1.2.13). Catalysed by fructose-bisphosphate aldolase, class II: fbaA (YPD8_0756), YPD8_3485.
Step 4: D-Fructose 1,6-bisphosphate => D-Fructose 6-phosphate. D-Fructose 1,6-bisphosphate + H2O <=> D-Fructose 6-phosphate + Orthophosphate (R00762, EC 3.1.3.11). Catalysed by fructose-1,6-bisphosphatase II: glpX (YPD8_0085); fructose-1,6-bisphosphatase I: fbp (YPD8_3093).

## Further reactions
  Glycine => L-Serine. 5,10-Methylenetetrahydrofolate + Glycine + H2O <=> Tetrahydrofolate + L-Serine (R00945, EC 2.1.2.1). Catalysed by glycine hydroxymethyltransferase: glyA (YPD8_2404).
  2-Phospho-D-glycerate <=> Phosphoenolpyruvate. 2-Phospho-D-glycerate <=> Phosphoenolpyruvate + H2O (R00658, EC 4.2.1.11). Catalysed by enolase 1/2/3: eno (YPD8_2958).
  Phosphoenolpyruvate => Oxaloacetate. Orthophosphate + Oxaloacetate <=> H2O + Phosphoenolpyruvate + CO2 (R00345, EC 4.1.1.31). Catalysed by phosphoenolpyruvate carboxylase: YPD8_3463.
  Oxaloacetate => (S)-Malate. (S)-Malate + NAD+ <=> Oxaloacetate + NADH + H+ (R00342, EC 1.1.1.37). Catalysed by malate dehydrogenase: mdh (YPD8_3090).
  Acetate <=> Acetyl phosphate. ATP + Acetate <=> ADP + Acetyl phosphate (R00315, EC 2.7.2.1). Catalysed by acetate kinase: ackA (YPD8_2143).
  Acetyl phosphate <=> Acetyl-CoA. Acetyl-CoA + Orthophosphate <=> CoA + Acetyl phosphate (R00230, EC 2.3.1.8). Catalysed by phosphate acetyltransferase: pta (YPD8_2142).
  Acetate <=> Acetyl-CoA. ATP + Acetate + CoA <=> AMP + Diphosphate + Acetyl-CoA (R00235, EC 6.2.1.1). Catalysed by acetyl-CoA synthetase: acs (YPD8_0225).
  (2R)-3-Sulfolactate => 3-Sulfopyruvate. (2R)-3-Sulfolactate + NAD+ <=> 3-Sulfopyruvate + NADH + H+ (R07136, EC 1.1.1.37). Catalysed by malate dehydrogenase: mdh.
  D-Fructose 6-phosphate => D-Fructose 1,6-bisphosphate. ATP + D-Fructose 6-phosphate <=> ADP + D-Fructose 1,6-bisphosphate (R00756, EC 2.7.1.11). Catalysed by 6-phosphofructokinase 1: pfkA (YPD8_0074).
  L-Serine => 5,10-Methylenetetrahydromethanopterin. L-Serine + 5,6,7,8-Tetrahydromethanopterin <=> 5,10-Methylenetetrahydromethanopterin + Glycine + H2O (R09099, EC 2.1.2.1). Catalysed by glycine hydroxymethyltransferase: glyA.
  2-Phospho-D-glycerate <=> 3-Phospho-D-glycerate (R01518, EC 5.4.2.11, 5.4.2.12). Catalysed by 2,3-bisphosphoglycerate-dependent phosphoglycerate mutase: gpmA (YPD8_1141); 2,3-bisphosphoglycerate-independent phosphoglycerate mutase: YPD8_0062; 2,3-bisphosphoglycerate-dependent phosphoglycerate mutase: gpmB (YPD8_0395).
  Formate => CO2. Formate + NAD+ <=> H+ + CO2 + NADH (R00519, EC 1.17.1.9). Catalysed by formate dehydrogenase major subunit: YPD8_3578, YPD8_3579; formate dehydrogenase iron-sulfur subunit: fdoH (YPD8_3577); formate dehydrogenase subunit gamma: fdoI (YPD8_3576).
  CO2 => Formate. CO2 + Hydrogen <=> Formate (R12754, EC 1.17.98.5). Catalysed by formate dehydrogenase (hydrogenase) / hydrogen-dependent carbon dioxide reductase: fdhF (YPD8_0300).
  Pyruvate => Phosphoenolpyruvate. ATP + Pyruvate + H2O <=> AMP + Phosphoenolpyruvate + Orthophosphate (R00199, EC 2.7.9.2). Catalysed by pyruvate, water dikinase: ppsA (YPD8_1502).
  S-(Hydroxymethyl)glutathione => S-Formylglutathione. S-(Hydroxymethyl)glutathione + NAD+ <=> S-Formylglutathione + NADH + H+ (R06983, EC 1.1.1.284). Catalysed by S-(hydroxymethyl)glutathione dehydrogenase / alcohol dehydrogenase: adhC (YPD8_1613).
  S-Formylglutathione => Formate. S-Formylglutathione + H2O <=> Formate + Glutathione (R00527, EC 3.1.2.12). Catalysed by S-formylglutathione hydrolase: YPD8_1614.
  5,6,7,8-Tetrahydromethanopterin + Formaldehyde => 5,10-Methylenetetrahydromethanopterin. 5,6,7,8-Tetrahydromethanopterin + Formaldehyde <=> 5,10-Methylenetetrahydromethanopterin + H2O (R08058, EC 4.2.1.147). Catalysed by 5,6,7,8-tetrahydromethanopterin hydro-lyase: YPD8_2236.

## Compounds on the reference map, across all species
CO2; Pyruvate; Acetyl-CoA; Acetate; Oxaloacetate; Glycine; Glyoxylate; Formate; L-Serine; Formaldehyde; Phosphoenolpyruvate; L-Tyrosine; D-Fructose 6-phosphate; Tetrahydrofolate; Glycerone phosphate; D-Glyceraldehyde 3-phosphate; Methanol; 5,10-Methylenetetrahydrofolate; (S)-Malate; Hydroxypyruvate; Glycerone; 3-Phospho-D-glycerate; D-Ribulose 5-phosphate; Methylamine; Acetyl phosphate; D-Xylulose 5-phosphate; CO; D-Glycerate; 2-Oxoadipate; D-Fructose 1,6-bisphosphate; Tyramine; Dimethylamine; Trimethylamine; Sulfoacetaldehyde; 2-Phospho-D-glycerate; Methanofuran; Coenzyme F420; Formylmethanofuran; O-Phospho-L-serine; S-Formylglutathione; N-Methyl-L-glutamate; Reduced coenzyme F420; Trimethylamine N-oxide; 5,6,7,8-Tetrahydromethanopterin; 5-Formyl-5,6,7,8-tetrahydromethanopterin; Methane; 3-Phosphonooxypyruvate; Coenzyme M; 2-(Methylthio)ethanesulfonate; 5,10-Methenyltetrahydromethanopterin; L-Malyl-CoA; 5,10-Methylenetetrahydromethanopterin; 5-Methyl-5,6,7,8-tetrahydromethanopterin; Coenzyme B; 5-Amino-6-(1-D-ribitylamino)uracil; Coenzyme M 7-mercaptoheptanoylthreonine-phosphate heterodisulfide; 3-Sulfopyruvate; D-arabino-Hex-3-ulose 6-phosphate; (2R)-O-Phospho-3-sulfolactate; (2R)-3-Sulfolactate; S-(Hydroxymethyl)glutathione; (R)-(Homo)2-citrate; 2-Oxopimelate; 2-Oxosuberate; 7-Oxoheptanoic acid; 7-Mercaptoheptanoic acid; 7-Mercaptoheptanoylthreonine; (-)-threo-Iso(homo)2-citrate; (R)-(Homo)3-citrate; (-)-threo-Iso(homo)3-citrate; 5-Methyl-H4SPT; Tetrahydrosarcinapterin; Coenzyme F420-3; Coenzyme F420-1; Coenzyme F420-0; 7,8-Didemethyl-8-hydroxy-5-deazariboflavin; (2S)-Lactyl-2-diphospho-5'-guanosine; (2S)-2-Phospholactate; cis-(Homo)2-aconitate; cis-(Homo)3-aconitate; gamma-Glutamyltyramine; (5-Formylfuran-3-yl)methyl phosphate; [5-(Aminomethyl)furan-3-yl]methyl phosphate; [5-(Aminomethyl)furan-3-yl]methyl diphosphate; (4-{4-[2-(gamma-L-Glutamylamino)ethyl]phenoxymethyl}furan-2-yl)methanamine; 5-Amino-5-(4-hydroxybenzyl)-6-(D-ribitylimino)-5,6-dihydrouracil; Dehydro coenzyme F420-0; Enolpyruvoyl-2-diphospho-5'-guanosine

## Modules complete in this genome
  Serine biosynthesis, glycerate-3P => serine (M00020)

## Related pathways
  Glycolysis / Gluconeogenesis; Pentose phosphate pathway; Glycine, serine and threonine metabolism; Lysine biosynthesis; Glyoxylate and dicarboxylate metabolism; Other carbon fixation pathways; Riboflavin metabolism; Folate biosynthesis; Nitrogen metabolism; Sulfur metabolism
